Fatty acid synthesis in an organism or community that the file does not name
Subsystem of SRR9222456.asm1 (Gibbons-Lab/2021_microbiome_course_data), a genome-scale metabolic model of an organism or community that the file does not name. It holds 4 reactions and 6 genes.
The model file names no subsystems; reactions are grouped by the subsystem or pathway that their identifiers have in BiGG, VMH, KEGG or MetaCyc, so a group may be only a fragment of its pathway.

reaction | equation | compartment | EC | gene rule | PMID
Fatty acid biosynthesis (n-C14:1) | Dodecanoyl-ACP (n-C12:0ACP) + 2 H+ + Malonyl-[acyl-carrier protein] + NADPH → Acyl carrier protein + CO2 + H2O + NADP+ + Cis-tetradec-7-enoyl-[acyl-carrier protein] (n-C14:1) | cytosol | - | (k79_128_121 and k79_128_122 and k79_128_124 and k79_128_125) or (k79_128_121 and k79_128_122 and k79_128_123 and k79_128_124 and k79_128_125) | -
B-ketoacyl synthetase (octadecanoate) | Acetyl-CoA + 23 H+ + 8 Malonyl CoA + 16 NADPH → 8 CO2 + 9 CoA + 7 H2O + 16 NADP+ + Octadecanoate (n-C18:0) | cytosol | 2.3.1.41 | (k79_128_120 and k79_128_122 and k79_128_123 and k79_128_124) or (k79_128_120 and k79_128_122 and k79_128_123 and k79_128_124 and k79_128_125) | -
B-ketoacyl synthetase (n-C18:1) | Acetyl-CoA + 22 H+ + 8 Malonyl CoA + 15 NADPH → 8 CO2 + 9 CoA + 7 H2O + 15 NADP+ + Octadecenoate (n-C18:1) | cytosol | - | (k79_128_120 and k79_128_122 and k79_128_123 and k79_128_124) or (k79_128_120 and k79_128_122 and k79_128_123 and k79_128_124 and k79_128_125) | -
B-ketoacyl synthetase (n-C16:1) | Acetyl-CoA + 19 H+ + 7 Malonyl CoA + 13 NADPH → 7 CO2 + 8 CoA + 6 H2O + Hexadecenoate (n-C16:1) + 13 NADP+ | cytosol | - | (k79_128_120 and k79_128_122 and k79_128_123 and k79_128_124) or (k79_128_120 and k79_128_122 and k79_128_123 and k79_128_124 and k79_128_125) | -